Pathway: 2-Oxocarboxylic acid metabolism - Rhizobium sp. Pop5
KEGG pathway rhip01210
Organism: Rhizobium sp. Pop5 (Prokaryotes > Bacteria > Alphaproteobacteria > Rhizobium)
Derived from the reference map by orthology, which does not show that the pathway is active here.
Only part of this genome's gene assignments is listed here.
Class: Pathway map

## Valine/isoleucine biosynthesis, pyruvate => valine / 2-oxobutanoate => isoleucine (module M00019, complete in this genome)
1. Pyruvate => (S)-2-Acetolactate. (S)-2-Acetolactate + CO2 <=> 2 Pyruvate (R00226, EC 2.2.1.6). Catalysed by acetolactate synthase I/III small subunit: ilvN (NE852_14520).
2. (S)-2-Acetolactate <=> 3-Hydroxy-3-methyl-2-oxobutanoic acid (R05071, EC 1.1.1.86). Catalysed by ketol-acid reductoisomerase: ilvC (NE852_14305).
3. 3-Hydroxy-3-methyl-2-oxobutanoic acid => (R)-2,3-Dihydroxy-3-methylbutanoate. (R)-2,3-Dihydroxy-3-methylbutanoate + NADP+ <=> 3-Hydroxy-3-methyl-2-oxobutanoic acid + NADPH + H+ (R04440, EC 1.1.1.86). Catalysed by ketol-acid reductoisomerase: ilvC.
- Alternative to steps 2-3: (S)-2-Acetolactate => (R)-2,3-Dihydroxy-3-methylbutanoate. (R)-2,3-Dihydroxy-3-methylbutanoate + NADP+ <=> (S)-2-Acetolactate + NADPH + H+ (R04439, EC 1.1.1.86). Catalysed by ketol-acid reductoisomerase: ilvC.
4. (R)-2,3-Dihydroxy-3-methylbutanoate => 3-Methyl-2-oxobutanoic acid. (R)-2,3-Dihydroxy-3-methylbutanoate <=> 3-Methyl-2-oxobutanoic acid + H2O (R04441, EC 4.2.1.9). Catalysed by dihydroxy-acid dehydratase: ilvD (NE852_08575).
5. 3-Methyl-2-oxobutanoic acid <=> L-Valine. Reaction R01214.
6. New starting compound: 2-Oxobutanoate => (S)-2-Aceto-2-hydroxybutanoate. Pyruvate + 2-Oxobutanoate <=> (S)-2-Aceto-2-hydroxybutanoate + CO2 (R08648, EC 2.2.1.6). Catalysed by acetolactate synthase I/III small subunit: ilvN.
7. (S)-2-Aceto-2-hydroxybutanoate <=> (R)-3-Hydroxy-3-methyl-2-oxopentanoate (R05069, EC 1.1.1.86). Catalysed by ketol-acid reductoisomerase: ilvC.
8. (R)-3-Hydroxy-3-methyl-2-oxopentanoate => (R)-2,3-Dihydroxy-3-methylpentanoate. (R)-2,3-Dihydroxy-3-methylpentanoate + NADP+ <=> (R)-3-Hydroxy-3-methyl-2-oxopentanoate + NADPH + H+ (R05068, EC 1.1.1.86). Catalysed by ketol-acid reductoisomerase: ilvC.
9. (R)-2,3-Dihydroxy-3-methylpentanoate => (S)-3-Methyl-2-oxopentanoic acid. (R)-2,3-Dihydroxy-3-methylpentanoate <=> (S)-3-Methyl-2-oxopentanoic acid + H2O (R05070, EC 4.2.1.9). Catalysed by dihydroxy-acid dehydratase: ilvD.
10. (S)-3-Methyl-2-oxopentanoic acid <=> L-Isoleucine. Reaction R02199.

## Leucine biosynthesis, 2-oxoisovalerate => 2-oxoisocaproate (module M00432, complete in this genome)
1. 3-Methyl-2-oxobutanoic acid + Acetyl-CoA => alpha-Isopropylmalate. alpha-Isopropylmalate + CoA <=> Acetyl-CoA + 3-Methyl-2-oxobutanoic acid + H2O (R01213, EC 2.3.3.13). Catalysed by 2-isopropylmalate synthase: cimA (NE852_07165), leuA (NE852_16090).
2. alpha-Isopropylmalate => (2R,3S)-3-Isopropylmalate. alpha-Isopropylmalate <=> 2-Isopropylmaleate + H2O (R03968, EC 4.2.1.33). Catalysed by 3-isopropylmalate/(R)-2-methylmalate dehydratase large subunit: leuC (NE852_20790); 3-isopropylmalate/(R)-2-methylmalate dehydratase small subunit: leuD (NE852_21525). Then: (2R,3S)-3-Isopropylmalate <=> 2-Isopropylmaleate + H2O (R04001, EC 4.2.1.33). Catalysed by 3-isopropylmalate/(R)-2-methylmalate dehydratase large subunit: leuC; 3-isopropylmalate/(R)-2-methylmalate dehydratase small subunit: leuD.
3. (2R,3S)-3-Isopropylmalate => 4-Methyl-2-oxopentanoate. (2R,3S)-3-Isopropylmalate + NAD+ <=> (2S)-2-Isopropyl-3-oxosuccinate + NADH + H+ (R04426, EC 1.1.1.85). Catalysed by 3-isopropylmalate dehydrogenase: leuB (NE852_21535). Then: 4-Methyl-2-oxopentanoate + CO2 <=> (2S)-2-Isopropyl-3-oxosuccinate (R01652). Non-enzymatic.

## Citrate cycle, first carbon oxidation, oxaloacetate => 2-oxoglutarate (module M00010, complete in this genome)
1. Oxaloacetate + Acetyl-CoA => Citrate. Reaction R00351.
2. Citrate => Isocitrate. Reaction R01325 then R01900 or R01324.
3. Isocitrate => 2-Oxoglutarate. Isocitrate + NADP+ <=> Oxalosuccinate + NADPH + H+ (R01899, EC 1.1.1.42). Catalysed by isocitrate dehydrogenase: NE852_11320. Then: Oxalosuccinate <=> 2-Oxoglutarate + CO2 (R00268, EC 1.1.1.42). Catalysed by isocitrate dehydrogenase: NE852_11320. Alternatively: Isocitrate + NADP+ <=> 2-Oxoglutarate + CO2 + NADPH + H+ (R00267, EC 1.1.1.42). Catalysed by isocitrate dehydrogenase: NE852_11320.

## Ornithine biosynthesis, glutamate => ornithine (module M00028, partly present)
1. L-Glutamate => N-Acetyl-L-glutamate. Reaction R00259.
2. N-Acetyl-L-glutamate => N-Acetyl-L-glutamate 5-phosphate. ATP + N-Acetyl-L-glutamate <=> ADP + N-Acetyl-L-glutamate 5-phosphate (R02649, EC 2.7.2.8). Catalysed by acetylglutamate kinase: argB (NE852_02515).
3. N-Acetyl-L-glutamate 5-phosphate => N-Acetyl-L-glutamate 5-semialdehyde. N-Acetyl-L-glutamate 5-semialdehyde + Orthophosphate + NADP+ <=> N-Acetyl-L-glutamate 5-phosphate + NADPH + H+ (R03443, EC 1.2.1.38). Catalysed by N-acetyl-gamma-glutamyl-phosphate reductase: argC (NE852_07850).
4. N-Acetyl-L-glutamate 5-semialdehyde => N-Acetylornithine. N-Acetylornithine + 2-Oxoglutarate <=> N-Acetyl-L-glutamate 5-semialdehyde + L-Glutamate (R02283, EC 2.6.1.11). Catalysed by acetylornithine/N-succinyldiaminopimelate aminotransferase: NE852_02875.
5. N-Acetylornithine => L-Ornithine. N-Acetylornithine + H2O <=> Acetate + L-Ornithine (R00669, EC 3.5.1.16). Catalysed by acetylornithine deacetylase: argE (NE852_28610).

## Isoleucine biosynthesis, pyruvate => 2-oxobutanoate (module M00535, partly present)
1. Pyruvate => (R)-2-Methylmalate. Reaction R07399.
2. (R)-2-Methylmalate => 2-Methylmaleate. (R)-2-Methylmalate <=> 2-Methylmaleate + H2O (R03896, EC 4.2.1.35). Catalysed by 3-isopropylmalate/(R)-2-methylmalate dehydratase large subunit: leuC; 3-isopropylmalate/(R)-2-methylmalate dehydratase small subunit: leuD.
3. 2-Methylmaleate => D-erythro-3-Methylmalate. 2-Methylmaleate + H2O <=> D-erythro-3-Methylmalate (R03898, EC 4.2.1.35). Catalysed by 3-isopropylmalate/(R)-2-methylmalate dehydratase large subunit: leuC; 3-isopropylmalate/(R)-2-methylmalate dehydratase small subunit: leuD.
4. D-erythro-3-Methylmalate => 2-Oxobutanoate. 2-Oxobutanoate + CO2 + NADH + H+ <=> D-erythro-3-Methylmalate + NAD+ (R00994, EC 1.1.1.85). Catalysed by 3-isopropylmalate dehydrogenase: leuB.

## Further reactions
- L-Aspartate => 4-Phospho-L-aspartate. ATP + L-Aspartate <=> ADP + 4-Phospho-L-aspartate (R00480, EC 2.7.2.4). Catalysed by aspartate kinase: NE852_19730.
- 2-Oxoglutarate => Succinyl-CoA. 2-Oxoglutarate + CoA + NAD+ <=> Succinyl-CoA + CO2 + NADH + H+ (R08549, EC 1.2.1.105). Catalysed by dihydrolipoyl dehydrogenase: lpdA (NE852_09810), lpdA (NE852_20390), lpdA (NE852_26005); 2-oxoglutarate dehydrogenase E2 component (dihydrolipoamide succinyltransferase): odhB (NE852_20415).
- 2-Oxoadipate => Glutaryl-CoA. 2-Oxoadipate + CoA + NAD+ <=> Glutaryl-CoA + CO2 + NADH + H+ (R01933, EC 1.2.1.-). Catalysed by dihydrolipoyl dehydrogenase: lpdA; 2-oxoglutarate dehydrogenase E2 component (dihydrolipoamide succinyltransferase): odhB.
- Pyruvate => Acetyl-CoA. Pyruvate + CoA + NAD+ <=> Acetyl-CoA + CO2 + NADH + H+ (R00209, EC 1.2.1.104). Catalysed by pyruvate dehydrogenase E1 component subunit alpha: pdhA (NE852_09785); dihydrolipoyl dehydrogenase: lpdA; pyruvate dehydrogenase E2 component (dihydrolipoyllysine-residue acetyltransferase): NE852_09795.
- 3-Methyl-2-oxobutanoic acid => 2-Methylpropanoyl-CoA. 3-Methyl-2-oxobutanoic acid + CoA + NAD+ <=> 2-Methylpropanoyl-CoA + CO2 + NADH + H+ (R01210, EC 1.2.1.25). Catalysed by 2-oxoisovalerate dehydrogenase E1 component subunit alpha: NE852_25990; dihydrolipoyl dehydrogenase: lpdA.
- (S)-3-Methyl-2-oxopentanoic acid => (S)-2-Methylbutanoyl-CoA. (S)-3-Methyl-2-oxopentanoic acid + CoA + NAD+ <=> (S)-2-Methylbutanoyl-CoA + CO2 + NADH + H+ (R03171, EC 1.2.1.25). Catalysed by 2-oxoisovalerate dehydrogenase E1 component subunit alpha: NE852_25990; dihydrolipoyl dehydrogenase: lpdA.
- alpha-Isopropylmalate => (2R,3S)-3-Isopropylmalate. (2R,3S)-3-Isopropylmalate <=> alpha-Isopropylmalate (R10170, EC 4.2.1.33). Catalysed by 3-isopropylmalate/(R)-2-methylmalate dehydratase large subunit: leuC; 3-isopropylmalate/(R)-2-methylmalate dehydratase small subunit: leuD.
- (2R,3S)-3-Isopropylmalate => 4-Methyl-2-oxopentanoate. (2R,3S)-3-Isopropylmalate + NAD+ <=> 4-Methyl-2-oxopentanoate + CO2 + NADH + H+ (R10052, EC 1.1.1.85). Catalysed by 3-isopropylmalate dehydrogenase: leuB.
- 4-Methyl-2-oxopentanoate => 3-Methylbutanoyl-CoA. 4-Methyl-2-oxopentanoate + CoA + NAD+ <=> 3-Methylbutanoyl-CoA + CO2 + NADH + H+ (R01651, EC 1.2.1.25). Catalysed by 2-oxoisovalerate dehydrogenase E1 component subunit alpha: NE852_25990; dihydrolipoyl dehydrogenase: lpdA.
- 2-(2'-Methylthio)ethylmalic acid <=> 3-(2'-Methylthio)ethylmalic acid (R08620, EC 4.2.1.170). Catalysed by 3-isopropylmalate/(R)-2-methylmalate dehydratase large subunit: leuC.
- 2-(3'-Methylthio)propylmalic acid <=> 3-(3'-Methylthio)propylmalic acid (R08624, EC 4.2.1.170). Catalysed by 3-isopropylmalate/(R)-2-methylmalate dehydratase large subunit: leuC.
- 2-(4'-Methylthio)butylmalic acid <=> 3-(4'-Methylthio)butylmalic acid (R08628, EC 4.2.1.170). Catalysed by 3-isopropylmalate/(R)-2-methylmalate dehydratase large subunit: leuC.
- 2-(5'-Methylthio)pentylmalic acid <=> 3-(5'-Methylthio)pentylmalic acid (R08634, EC 4.2.1.170). Catalysed by 3-isopropylmalate/(R)-2-methylmalate dehydratase large subunit: leuC.
- 2-(6'-Methylthio)hexylmalic acid <=> 3-(6'-Methylthio)hexylmalic acid (R08641, EC 4.2.1.170). Catalysed by 3-isopropylmalate/(R)-2-methylmalate dehydratase large subunit: leuC.
- 2-(7'-Methylthio)heptylmalic acid <=> 3-(7'-Methylthio)heptylmalic acid (R08645, EC 4.2.1.170). Catalysed by 3-isopropylmalate/(R)-2-methylmalate dehydratase large subunit: leuC.

## Modules complete in this genome
- Valine/isoleucine biosynthesis, pyruvate => valine / 2-oxobutanoate => isoleucine (M00019)
- Citrate cycle, first carbon oxidation, oxaloacetate => 2-oxoglutarate (M00010)
- Citrate cycle, second carbon oxidation, 2-oxoglutarate => oxaloacetate (M00011)
- Leucine biosynthesis, 2-oxoisovalerate => 2-oxoisocaproate (M00432)
